AGORA2 Enterococcus faecalis T16: Folate metabolism
Organism: Enterococcus faecalis T16
22 reactions and 15 genes.

- chorismate + L-glutamine -> 4-amino-4-deoxychorismate + L-glutamate in the cytosol. 4-amino-4-deoxychorismate synthase (EC 2.6.1.85), no gene assigned. MetaNetX MNXR30623.
- 4-amino-4-deoxychorismate -> 4-Aminobenzoate + H+ + Pyruvate in the cytosol. 4-aminobenzoate synthase (EC 4.1.3.38), no gene assigned. MetaNetX MNXR467.
- 2-Amino-4-hydroxy-6-hydroxymethyl-7,8-dihydropteridine + 4-Aminobenzoate -> Dihydropteroate + H2O in the cytosol. dihydropteroate synthase (EC 2.5.1.15), encoded by UMG_RS17385. MetaNetX MNXR1587.
- ATP + Dihydropteroate + L-glutamate -> ADP + 7,8-Dihydrofolate + H+ + phosphate in the cytosol. dihydrofolate synthase (EC 6.3.2.12), encoded by 1158662.3.2512_11_19.peg. MetaNetX MNXR32670.
- 7,8-Dihydrofolate + NADP+ <-> Folate + NADPH in the cytosol. dihydrofolate reductase (EC 1.5.1.3), encoded by UMG_RS10745. MetaNetX MNXR2269.
- 7,8-Dihydrofolate + H+ + NADPH <-> NADP+ + 5,6,7,8-Tetrahydrofolate in the cytosol. Dihydrofolate Reductase (EC 1.5.1.3), encoded by 1158662.3.1458_12.peg or 1158662.3.297_12.peg. Rhea 15012; KEGG R00939; MetaNetX MNXR97401.
- ATP + L-glutamate + 5,6,7,8-Tetrahydrofolate -> ADP + H+ + phosphate + Tetrahydrofolyl-[Glu](2) in the cytosol. TetrahydrofolateL-glutamate gamma-ligase (ADP-forming) (EC 6.3.2.17), encoded by 1158662.3.2512_11_19.peg. MetaNetX MNXR82872.
- ATP + Formate + 5,6,7,8-Tetrahydrofolate -> 10-Formyltetrahydrofolate + ADP + phosphate in the cytosol. Formate-Tetrahydrofolate Ligase (EC 6.3.2.17), encoded by UMG_RS11480. MetaNetX MNXR2319.
- 10-Formyltetrahydrofolate + ATP + 4 L-glutamate -> 10-formyltetrahydrofolate-[Glu](5) + ADP + 3 H2O + H+ + phosphate in the cytosol. Folylpolyglutamate Synthetase (10Fthf) (EC 6.3.2.17), encoded by UMG_RS16060 and UMG_RS16060. MetaNetX MNXR81305.
- H2O + 5,10-Methenyltetrahydrofolate <-> 10-Formyltetrahydrofolate + H+ in the cytosol. Methenyltetrahydrofolate Cyclohydrolase (EC 3.5.4.9), encoded by UMG_RS11480 or (UMG_RS08050 and UMG_RS08050). Rhea 23703; KEGG R01655; MetaNetX MNXR101748.
- 2-Amino-4-hydroxy-6-hydroxymethyl-7,8-dihydropteridine diphosphate + 4-Aminobenzoate -> Dihydropteroate + Diphosphate in the cytosol. dihydropteroate synthase (EC 2.5.1.15), encoded by 1158662.3.2780.peg. MetaNetX MNXR69004.
- 7,8-dihydroneopterin 3-triphosphate(4-) + 3 H2O -> Dihydroneopterin + 2 H+ + 3 phosphate in the cytosol. alkaline phosphatase (Dihydroneopterin) (EC 3.1.3.1), encoded by UMG_RS16180. MetaNetX MNXR603.
- Dihydroneopterin -> 2-Amino-4-hydroxy-6-hydroxymethyl-7,8-dihydropteridine + glycolaldehyde in the cytosol. dihydroneopterin aldolase (EC 4.1.2.25), encoded by 1158662.3.2784_7.peg. MetaNetX MNXR1567.
- 2-Amino-4-hydroxy-6-hydroxymethyl-7,8-dihydropteridine + ATP -> 2-Amino-4-hydroxy-6-hydroxymethyl-7,8-dihydropteridine diphosphate + AMP + H+ in the cytosol. 2-amino-4-hydroxy-6-hydroxymethyldihydropteridine diphosphokinase (EC 2.7.6.3), encoded by 1158662.3.2783.peg. MetaNetX MNXR55638.
- meso-2,6-Diaminoheptanedioate + H2O + NADP+ <-> H+ + L-2-Amino-6-oxopimelate + NADPH + Ammonium in the cytosol. Meso-diaminopimelate D-dehydrogenase (EC 1.4.1.16), encoded by 1158662.3.1383.peg. MetaNetX MNXR93769.
- 5-formyltetrahydrofolate(2-) + ATP -> ADP + 5,10-Methenyltetrahydrofolate + phosphate in the cytosol. 5-Formethyltetrahydrofolate Cyclo-Ligase (EC 6.3.3.2), encoded by UMG_RS15665. Rhea 10491; KEGG R02301; MetaNetX MNXR99668.
- 5,10-Methylenetetrahydrofolate + NADP+ <-> 5,10-Methenyltetrahydrofolate + NADPH in the cytosol. Methylenetetrahydrofolate Dehydrogenase (NADP) (EC 1.5.1.5), encoded by UMG_RS08050 and UMG_RS08050. Rhea 22815; KEGG R01220; MetaNetX MNXR101749.
- 5-Methyltetrahydrofolate + NADP+ <-> 2 H+ + 5,10-Methylenetetrahydrofolate + NADPH in the cytosol. methylenetetrahydrofolate reductase NADPH2 (EC 1.5.1.20), no gene assigned. MetaNetX MNXR3645.
- GTP + H2O -> Formamidopyrimidine nucleoside triphosphate in the cytosol. GTP 7, 8-8, 9-Dihydrolase (EC 3.5.4.16), encoded by UMG_RS17395. MetaNetX MNXR2834.
- Formamidopyrimidine nucleoside triphosphate + H2O -> 2,5-Diaminopyrimidine nucleoside triphosphate + Formate + H+ in the cytosol. Formamidopyrimidine Nucleoside Triphosphate 7, 8-8, 9-Dihydrolase (EC 3.5.4.16), encoded by UMG_RS17395. MetaNetX MNXR85297.
- 2,5-Diaminopyrimidine nucleoside triphosphate -> 2,5-Diamino-6-(5-triphosphoryl-3,4-trihydroxy-2-oxopentyl)- amino-4-oxopyrimidine in the cytosol. GTP 7, 8-8, 9-Dihydrolase (EC 3.5.4.16), encoded by UMG_RS17395. MetaNetX MNXR74388.
- 7,8-dihydroneopterin 3-triphosphate(4-) + H2O -> 2,5-Diamino-6-(5-triphosphoryl-3,4-trihydroxy-2-oxopentyl)- amino-4-oxopyrimidine in the cytosol. 2-Amino-4-Hydroxy-6- (Erythro-1, 2, 3-Trihydroxypropyl) Dihydropteridine Triphosphate 7, 8-8, 9-Dihydrolase (EC 3.5.4.16), encoded by UMG_RS17395. MetaNetX MNXR74304.

Genes: UMG_RS16180, 1158662.3.1383.peg, UMG_RS10745, 1158662.3.1458_12.peg, 1158662.3.297_12.peg, 1158662.3.2512_11_19.peg, 1158662.3.2784_7.peg, UMG_RS17385, 1158662.3.2780.peg, UMG_RS16060, UMG_RS15665, UMG_RS11480, 1158662.3.2783.peg, UMG_RS08050, UMG_RS17395